# Cardiolipin Biosynthesis CL(18:1(11Z)/18:0/18:1(11Z)/18:1(11Z)) (SMP0078698, PW079714)

Organism: Bos taurus
Category: Metabolic
Propagated by homology from PW029377

## Steps
1. NADH + Dihydroxyacetone phosphate + Hydrogen Ion => NAD + Glycerol 3-phosphate; catalysed by Glycerol-3-phosphate dehydrogenase [NAD(+)], cytoplasmic (GPD1)
2. Glycerol 3-phosphate + cis-Vaccenoyl-CoA => Coenzyme A + LPA(18:1(11Z)/0:0); catalysed by Dihydroxyacetone phosphate acyltransferase (GNPAT)
3. Stearoyl-CoA + LPA(18:1(11Z)/0:0) => Coenzyme A + PA(18:1(11Z)/18:0); catalysed by 1-acyl-sn-glycerol-3-phosphate acyltransferase delta (AGPAT4)
4. Transport: PA(18:1(11Z)/18:0) [Mitochondrial Outer Membrane] => PA(18:1(11Z)/18:0) [Mitochondrial Inner Membrane]
5. Cytidine triphosphate + PA(18:1(11Z)/18:0) => CDP-DG(18:1(11Z)/18:0) + Pyrophosphate; catalysed by Phosphatidate cytidylyltransferase 2 (CDS2); EC 2.7.7.41
6. CDP-DG(18:1(11Z)/18:0) + Glycerol 3-phosphate => Cytidine monophosphate + PGP(18:1(11Z)/18:0); catalysed by CDP-diacylglycerol--glycerol-3-phosphate 3-phosphatidyltransferase, mitochondrial (PGS1); EC 2.7.8.5
7. Water + PGP(18:1(11Z)/18:0) => Phosphate + PG(18:1(11Z)/18:0); catalysed by Protein tyrosine phosphatase, mitochondrial 1 (PTPMT1)
8. CDP-DG(18:1(11Z)/18:1(11Z)) + PG(18:1(11Z)/18:0) => Cytidine monophosphate + CL(18:1(11Z)/18:0/18:1(11Z)/18:1(11Z)); catalysed by CRLS1 protein (CRLS1)

## Linked pathways
Glycolysis via Dihydroxyacetone phosphate

## Proteins
Glycerol-3-phosphate dehydrogenase [NAD(+)], cytoplasmic (GPD1, Q5EA88); Phosphatidate cytidylyltransferase 2 (CDS2, A0JNC1); Dihydroxyacetone phosphate acyltransferase (GNPAT, A4IF87); CDP-diacylglycerol--glycerol-3-phosphate 3-phosphatidyltransferase, mitochondrial (PGS1, Q2KJ28); CRLS1 protein (CRLS1, A5PJS7); Protein tyrosine phosphatase, mitochondrial 1 (PTPMT1, Q2NKZ7); 1-acyl-sn-glycerol-3-phosphate acyltransferase delta (AGPAT4, Q5E9R2)

## Metabolites
CDP-DG(18:1(11Z)/18:0); CDP-DG(18:1(11Z)/18:1(11Z)); CL(18:1(11Z)/18:0/18:1(11Z)/18:1(11Z)); Coenzyme A; Cytidine monophosphate; Cytidine triphosphate; Dihydroxyacetone phosphate; Glycerol 3-phosphate; Hydrogen Ion; LPA(18:1(11Z)/0:0); NAD; NADH; PA(18:1(11Z)/18:0); PG(18:1(11Z)/18:0); PGP(18:1(11Z)/18:0); Phosphate; Pyrophosphate; Stearoyl-CoA; Water; cis-Vaccenoyl-CoA

## Description
Cardiolipin (CL) is an important component of the inner mitochondrial membrane where it constitutes about 20% of the total lipid composition. It is essential for the optimal function of numerous enzymes that are involved in mitochondrial energy metabolism. (Wikipedia) Cardiolipin biosynthesis occurs mainly in the mitochondria, but there also exists an alternative synthesis route for CDP-diacylglycerol that takes place in the endoplasmic reticulum. This second route may supplement this pathway. All membrane-localized enzymes are coloured dark green in the image. First, dihydroxyacetone phosphate (or glycerone phosphate) from glycolysis is used by the cytosolic enzyme glycerol-3-phosphate dehydrogenase [NAD(+)] to synthesize sn-glycerol 3-phosphate. Second, the mitochondrial outer membrane enzyme glycerol-3-phosphate acyltransferase esterifies an acyl-group to the sn-1 position of sn-glycerol 3-phosphate to form 1-acyl-sn-glycerol 3-phosphate (lysophosphatidic acid or LPA). Third, the enzyme 1-acyl-sn-glycerol-3-phosphate acyltransferase converts LPA into phosphatidic acid (PA or 1,2-diacyl-sn-glycerol 3-phosphate) by esterifying an acyl-group to the sn-2 position of the glycerol backbone. PA is then transferred to the inner mitochondrial membrane to continue cardiolipin synthesis. Fourth, magnesium-dependent phosphatidate cytidylyltransferase catalyzes the conversion of PA into CDP-diacylglycerol. Fifth, CDP-diacylglycerol--glycerol-3-phosphate 3-phosphatidyltransferase synthesizes phosphatidylglycerophosphate (PGP). Sixth, phosphatidylglycerophosphatase and protein-tyrosine phosphatase dephosphorylates PGP to form phosphatidylglycerol (PG). Last, cardiolipin synthase catalyzes the synthesis of cardiolipin by transferring a phosphatidyl group from a second CDP-diacylglycerol to PG. It requires a divalent metal cation cofactor.

## References
PMID 22409430